AGORA2 Escherichia coli 95 0183: Sulfur metabolism
Organism: Escherichia coli 95 0183
12 reactions and 21 genes.

1. S-Alkyl-L-cysteine S-oxide alkyl-sulfenate-lyase
   S-Alkyl-L-cysteine S-oxide ⇌ 2-aminoacrylic acid + Alkyl sulfenate  (cytosol)
   Genes: WP_001302355.1 or EC950183_RS07350

2. thiol-containing-reductant:hydroperoxide oxidoreductase
   2 Aryl thiol + Hydroperoxide ⇌ Water + alcohol + Oxidized thiol-containing reductant (R-S-S-R)  (cytosol)
   Genes: WP_000152320.1 or WP_001068682.1

3. S-Methyl-3-phospho-1-thio-D-glycerate phosphohydrolase
   Water + S-Methyl-3-phospho-1-thio-D-glycerate ⇌ proton + S-Methyl-1-thio-D-glycerate + hydrogenphosphate  (cytosol)
   Genes: WP_000032691.1 or EC950183_RS05700

4. Sulfoacetaldehyde acetyltransferase, EC 2.3.3.15
   hydrogenphosphate + Sulfoacetaldehyde → Acetyl phosphate + proton + Sulfite  (cytosol)
   Genes: EC950183_RS22585 or WP_001285914.1

5. sulfite reductase (NADPH2), EC 1.8.1.2
   5 proton + 3 Nicotinamide adenine dinucleotide phosphate - reduced + Sulfite → 3 Water + Hydrogen sulfide + 3 Nicotinamide adenine dinucleotide phosphate  (cytosol)
   Genes: 1005406.3.3616_14.peg or 1005406.3.3617_15.peg

6. Thiosulfate thiol sulfurtransferase
   2 Reduced glutathione + thiosulfate(2-) ⇌ Oxidized glutathione + Hydrogen sulfide + Sulfite  (cytosol)
   Genes: WP_000144581.1

7. Thiosulfate Sulfurtransferase, EC 2.8.1.1
   hydrogen cyanide + thiosulfate(2-) ⇌ proton + Sulfite + thiocyanate  (cytosol)
   Genes: EC950183_RS05500

8. Sulfate adenyltransferase, EC 2.7.7.4
   ATP + GTP + Water + sulfate → 5-adenylyl sulfate(2-) + GDP + hydrogenphosphate + Diphosphate  (cytosol)
   Genes: EC950183_RS08660 and (EC950183_RS08655 or WP_000372111.1)

9. Taurine dioxygenase, EC 1.14.11.17
   2-Oxoglutarate + O2 + Taurine → Aminoacetaldehyde + Carbon dioxide + proton + Sulfite + Succinate  (cytosol)
   Genes: EC950183_RS22410

10. FMN-dependent monooxygenase taurine
   Reduced FMN + O2 + Taurine → Aminoacetaldehyde + FMN + Water + proton + Sulfite  (cytosol)
   Genes: WP_000055981.1 or EC950183_RS19350

11. AMP,sulfite:thioredoxin-disulfide oxidoreductase(adenosine-5-phosphosulfate-forming), EC 1.8.4.10
   Water + Phosphoadenosine phosphosulfate + Reduced thioredoxin → AMP + 2 proton + hydrogenphosphate + Sulfite + Oxidized thioredoxin  (cytosol)
   Genes: EC950183_RS08605 and unknown gene

12. Thioredoxin reductase (EC 1.8.1.9)
   proton + Nicotinamide adenine dinucleotide phosphate - reduced + Oxidized thioredoxin ⇌ Nicotinamide adenine dinucleotide phosphate + Reduced thioredoxin  (cytosol)
   Genes: WP_000537418.1 or EC950183_RS19575